Pyrimidine catabolism in Lactobacillus buchneri ATCC 11577
Subsystem of AGORA 1.03 Lactobacillus buchneri ATCC 11577, a genome-scale metabolic model of Lactobacillus buchneri ATCC 11577. It holds 6 reactions and 6 genes.

1. Cytosine Deaminase (CSND), EC 3.5.4.1
   cytosine + Water + proton -> Ammonium + uracil  (cytosol)
   Genes: 525318.3.peg.1502

2. Pyrimidine-Nucleoside Phosphorylase (Uracil) (PYNP2r), EC 2.4.2.2, 2.4.2.3
   hydrogenphosphate + Uridine <-> alpha-D-Ribose 1-phosphate + uracil  (cytosol)
   Genes: 525318.3.peg.1360

3. pyrimidine nucleoside phosphorylase cytosine (PYNP1r)
   cytosine + alpha-D-Ribose 1-phosphate <-> Cytidine + hydrogenphosphate  (cytosol)
   Genes: 525318.3.peg.1360

4. DCMP Deaminase (DCMPDA), EC 3.5.4.12
   dCMP + Water + proton <-> dUMP + Ammonium  (cytosol)
   Genes: 525318.3.peg.2533

5. DUTP Diphosphatase (DUTPDP), EC 3.6.1.-, 3.6.1.23, 3.6.1.9
   dUTP + Water -> dUMP + proton + Diphosphate  (cytosol)
   Genes: 525318.3.peg.1436 or 525318.3.peg.1794 or 525318.3.peg.1994

6. 5-Methylcytosine aminohydrolase (MCSNAH1r)
   5-Methylcytosine + Water + proton -> Ammonium + Thymine  (cytosol)
   Genes: 525318.3.peg.1502

Genes: 525318.3.peg.1502, 525318.3.peg.2533, 525318.3.peg.1436, 525318.3.peg.1794, 525318.3.peg.1994, 525318.3.peg.1360